Reactions with no subsystem in Bacteroides stercoris
Subsystem of 46506.2062 (emmamglass/Bacterial_Pathogens_GENRE_Database), a genome-scale metabolic model of Bacteroides stercoris. It holds 138 reactions and 196 genes.
Gene identifiers with a prefix, such as hpaz:K756_11830, appear to be sequence matches in KEGG and can belong to other species.

- Se-Methylselenocysteine + (5-L-Glutamyl)-peptide ⇌ 5-L-Glutamyl-Se-methylselenocysteine + Peptide in the cytosol. (5-L-Glutamyl)-Peptide:Se-Methylselenocysteine 5-Glutamyltransferase (EC 2.3.2.2), encoded by hpaz:K756_11830.
- Leukotriene C4 + H2O ⇌ LTD4 + 2-Aminoglutaric acid in the cytosol. gamma-glutamyltranspeptidase family protein (EC 2.3.2.2), encoded by hpaz:K756_11830.
- 2-Aminoglutaric acid + H+ + L-3-Cyanoalanine → CO2 + gamma-Glutamyl-3-aminopropiononitrile + H2O in the cytosol. Gamma Glutamyl Beta Aminopropiononitrile Amidohydrolase, encoded by hpaz:K756_11830.
- 2 GTP ⇌ cdiGMP + 2 PPi + 2 H+ in the cytosol. Pled (EC 2.7.7.65), encoded by pcm:AY601_2202 or mpur:MARPU_09760 or gba:J421_2715 or din:Selin_0942 or spdr:G6053_08990 or tjr:TherJR_1765 or pseg:D3H65_14115 or rty:RT0229 or stha:NCTC11429_05170 or dal:Dalk_2974 or nko:Niako_5000 or pek:FFJ24_001360 or chit:FW415_19480 or sua:Saut_1873 or fln:FLA_1421 or pep:AQ505_20000.
- H2O + cdiGMP ⇌ 5'-Phosphoguanylyl(3'->5')guanosine + H+ in the cytosol. Phosphodiesterase (Misleading) (EC 3.1.4.52), encoded by vcx:VAA049_1151.
- Vitamin K + NADH + H+ ⇌ Reduced Vitamin K + NAD in the cytosol. NADH:(quinone-acceptor) oxidoreductase (EC 1.6.5.2), encoded by bcz:BCE33L3128.
- ADPglucose ⇌ Amylose + ADP in the cytosol. Starch Synthase (EC 2.4.1.21), encoded by mpy:Mpsy_0733 or bhl:Bache_1457 or mvc:MSVAZ_0027 or yro:CH64_2111.
- 2 Amylose ⇌ Starch in the cytosol. 1,4-alpha-glucan branching enzyme / starch branching enzyme class II (SBE2-1) (EC 2.4.1.18), encoded by bun:Bun01g_27180.
- Starch + H2O ⇌ Maltose in the cytosol. [matodextrin has been excluded, C unbalanced]beta-amylase (BMY1) / 1,4-alpha-D-glucan maltohydrolase (EC 3.2.1.2), encoded by gct:GC56T3_2854 or rud:TH61_16550 or bth:BT_3698 or bun:Bun01g_17310 or bcel:BcellWH2_02437.
- Starch ⇌ Dextrin in the cytosol. Alpha-Amylase, Amy3, Putative / 1,4-Alpha-D-Glucan Glucanohydrolase, Putative (EC 3.2.1.1), encoded by gct:GC56T3_2854 or rud:TH61_16550 or bth:BT_3698 or bun:Bun01g_17310 or bcel:BcellWH2_02437.
- 2 H2O + Dextrin ⇌ 2 ALPHA-D-GLUCOSE in the cytosol. Isomaltase (EC 3.2.1.10), encoded by bun:Bun01g_37110 or bhf:C3V43_01375.
- H2O + Melibiose ⇌ Galactose + ALPHA-D-GLUCOSE in the cytosol. Melibiose Galactohydrolase (Glc-A), encoded by rdp:RD2015_1133.
- D-Glucose + Galactose → LACT + H2O in the cytosol. B-Galactosidase (EC 3.2.1.108, 3.2.1.23), encoded by fls:GLV81_10835 or lrs:PX52LOC_03356 or bcel:BcellWH2_02350 or alus:STSP2_02529 or bfg:BF638R_0910 or psn:Pedsa_3402 or bhf:C3V43_03980 or plw:D5F53_23585 or mbas:ALGA_0699 or bun:Bun01g_00360 or bxy:BXY_48310 or bun:Bun01g_19170.
- D-Mannose1-phosphate + ALPHA-D-GLUCOSE → (Glc)1 (Man)1 + Phosphate in the cytosol. 4-O-beta-D-mannopyranosyl-D-glucopyranose:phosphate alpha-D-mannosyltransferase (EC 2.4.1.281), encoded by rmr:Rmar_2440.
- 50 ATP + 50 Glucose-1-phosphate ⇌ 50 ADP + 50 PPi + Starch in the cytosol. ADP Glucose Pyrophosphorylase (EC 2.7.7.27), no gene assigned.
- Dihydrolipoamide + NAD ⇌ Lipoamide + NADH + H+ in the cytosol. Dihydrolipoamide Dehydrogenase (EC 1.8.1.4), encoded by bhl:Bache_0734.
- H+ + 3-Methyl-2-oxobutanoate + Lipoamide → S-(2-Methylpropionyl)-dihydrolipoamide + CO2 in the cytosol. 3-Methyl-2-Oxobutanoate:Lipoamide Oxidoreductase(Decarboxylating And Acceptor-2-Methylpropanoylating) (EC 1.2.4.4), encoded by sta:STHERM_c19760.
- 2-Oxo-3-methylvalerate + H+ + Lipoamide ⇌ S-(2-Methylbutanoyl)-dihydrolipoamide + CO2 in the cytosol. 2-oxoisovalerate dehydrogenase, putative / 3-methyl-2-oxobutanoate dehydrogenase, putative / branched-chain alpha-keto acid dehydrogenase E1 alpha subunit, putative (EC 1.2.4.4), encoded by sta:STHERM_c19760.
- 4MOP + Lipoamide ⇌ S-(3-Methylbutanoyl)-dihydrolipoamide-E + CO2 in the cytosol. 4-Methyl-2-Oxopentanoate:[Dihydrolipoyllysine-Residue (2-Methylpropanoyl)Transferase] Lipoyllysine 2-Oxidoreductase (Decarboxylating, Acceptor-2-Methylpropanoylating) (EC 1.2.4.4), encoded by sta:STHERM_c19760.
- N-Acetylmuramoyl-Ala + H2O ⇌ N-Acetyl-D-muramoate + L-Alanine in the cytosol. N-Acetylmuramoyl-Ala amidohydrolase (EC 3.5.1.28), encoded by asf:SFBM_0237 or asm:MOUSESFB_0218 or bhf:C3V43_02650 or bis:DXK01_015015 or bhf:C3V43_13515 or cth:Cthe_0605 or kzo:NCTC404_02059 or ssr:SALIVB_1124 or bun:Bun01g_38160 or bun:Bun01g_36770 or btf:YBT020_26085 or bis:DXK01_018870 or cthi:THC_0960 or aan:D7S_02275.
- 0.4928 L-Glutamate + 0.7723 Glycine + 0.5051 L-Alanine + 0.6114 L-Lysine + 0.2801 L-Aspartate + 0.3653 L-Arginine + 0.4928 L-Glutamine + 0.4091 L-Serine + 0.2145 L-Methionine + 0.1028 L-Tryptophan + 0.3329 L-Phenylalanine + 0.2097 L-Tyrosine + 0.1073 L-Cysteine + 0.6555 L-Leucine + 0.1546 L-Histidine + 0.3041 L-Proline + 0.2801 L-Asparagine + 0.5807 L-Valine + 0.3526 L-Threonine + 0.5107 L-Isoleucine ⇌ Protein in the cytosol. Protein synthesis (B. subtilis), no gene assigned.
- 1.527 L-Glutamate + 0.044 Glycine + 1.153 L-Alanine + 5.7e-05 L-Lysine + 0.414 L-Aspartate + 0.096 L-Arginine + 0.612 L-Serine + 0.123 L-Methionine + 0.004 L-Tryptophan + 0.313 L-Phenylalanine + 0.244 L-Tyrosine + 1.509 L-Leucine + 0.091 L-Histidine + 0.762 L-Proline + 0.249 L-Valine + 0.175 L-Threonine + 0.464 L-Isoleucine + 0.031 L-Cystine ⇌ Protein in the cytosol. Protein Synthesis C, no gene assigned.
- Protein ⇌ L-Glutamyl-tRNA-Glu in the cytosol. rxn05787, no gene assigned.
- 33 ATP + 26 L-Glutamate + 12 tRNA-Glu ⇌ 22 PPi + 43 AMP + 39 H+ + 6 L-Glutamyl-tRNA-Glu in the cytosol. L Glutamate Trna Glu Ligase Amp Forming, no gene assigned.
- 0.5 L-Alanine + 0.25 L-Arginine + 0.5 L-Asparagine + 0.5 L-Aspartate + 0.05 L-Cysteine + 0.25 L-Glutamine + 0.5 L-Glutamate + 0.5 Glycine + 0.05 L-Histidine + 0.5 L-Isoleucine + 0.5 L-Leucine + 0.5 L-Lysine + 0.25 L-Methionine + 0.5 L-Phenylalanine + 0.25 L-Proline + 0.5 L-Serine + 0.5 L-Threonine + 0.05 L-Tryptophan + 0.25 L-Tyrosine + 0.5 L-Valine + H2O + 20 ATP → Protein biosynthesis + 20 ADP + 20 Phosphate in the cytosol. Protein biosynthesis, no gene assigned.
- 0.4 Protein biosynthesis + 0.15 RNA transcription + 0.05 DNA replication + 0.05 Lipid + 0.2 Cofactor Pool + 20 H2O + 20 ATP → Biomass + 20 ADP + 20 Phosphate in the cytosol. Biomass Reaction, no gene assigned.
- ATP + D-Fructose ⇌ ADP + H+ + D-fructose-6-phosphate in the cytosol. Fructokinase (EC 2.7.1.1, 2.7.1.4), encoded by bhl:Bache_0616 or bun:Bun01g_18200 or bme:BMEI1779.
- PPi + D-fructose-6-phosphate → D-fructose-1,6-bisphosphate + ADP + Phosphate in the cytosol. diphosphate:D-fructose-6-phosphate 1-phosphotransferase (EC 2.7.1.90), encoded by bun:Bun01g_21510 or bcel:BcellWH2_02479.
- Cyanoglycoside + H2O ⇌ Cyanohydrin + D-Glucose in the cytosol. Cyanoglycoside glucohydrolase (EC 3.2.1.21), encoded by bis:DXK01_012955 or bvu:BVU_1162 or lpk:LACPI_0678 or bun:Bun01g_04130 or bfb:VU15_17150 or fnk:E1750_16920 or bfs:BF9343_2818 or bun:Bun01g_16400 or btho:Btheta7330_04370 or bis:DXK01_002960 or bun:Bun01g_36040.
- UDP-glucose ⇌ Cellulose + UDP in the cytosol. Cellulose Synthase (Udp-Forming) (EC 2.4.1.12), encoded by vam:C4F17_04940 or vap:Vapar_4267.
- H2O + 2 Cellulose ⇌ CELB in the cytosol. R06200 (EC 3.2.1.4, 3.2.1.91), encoded by bun:Bun01g_18020 or cpi:Cpin_4289 or evi:Echvi_1163 or asx:CDL62_13665 or bun:Bun01g_09290.
- CO2 + H+ + Succinyl-CoA + Reducedferredoxin ⇌ CoA + 2-Oxoglutarate + Oxidizedferredoxin in the cytosol. 2-oxoglutarate synthase (EC 1.2.7.3), encoded by bun:Bun01g_21700 or bun:Bun01g_05360 or bhl:Bache_2873 or bun:Bun01g_05370 or tsh:Tsac_2162 or bxy:BXY_15340 or bun:Bun01g_21710 or gsb:GSUB_06830.
- 2 H+ + 2 Reducedferredoxin ⇌ H2 + 2 Oxidizedferredoxin in the cytosol. (FeFe)-hydrogenase (EC 1.12.7.2, 1.12.99.-), encoded by atm:ANT_22050 or vai:BU251_04515.
- 40 H2O + 40 ATP + N2 + 12 Reduced-ferredoxins ⇌ 40 ADP + 40 Phosphate + 2 NH3 + 26 H+ + 3 H2 + 12 Oxidized-ferredoxins in the cytosol. rxn41598_c (EC 1.18.6.2), no gene assigned.
- 2-Dehydro-D-galactonate + NADP ⇌ 2,5-diketo-D-gluconate + NADPH + H+ in the cytosol. 2-dehydro-L-idonate:NADP+ 5-oxidoreductase (EC 1.1.1.274), encoded by lft:FG051_00865.
- Purine + Ribose 1-phosphate → Nebularine + Phosphate in the cytosol. Purine-Nucleoside:Phosphate Ribosyltransferase (EC 2.4.2.1), encoded by bhf:C3V43_14180.
- DNA 5'-phosphate + NAD ⇌ Nicotinamide ribonucleotide + DNA + AMP in the cytosol. (Deoxyribonucleotide)n:5'-phospho-(deoxyribonucleotide)m ligase (AMP-forming, NMN-forming) (EC 6.5.1.2), encoded by bun:Bun01g_28180 or rmc:RMONA_03735 or rum:CK1_05510.
- DNA 5'-phosphate + ATP ⇌ PPi + AMP + DNA in the cytosol. (Deoxyribonucleotide)n:5'-phospho-(deoxyribonucleotide)m ligase (AMP-forming) (EC 6.5.1.1), encoded by ppsy:AOC04_12150.
- D-Glucuronyl-N-acetyl-1,3-beta-D-galactosaminylproteoglycan + UDP-N-acetyl-D-galactosamine ⇌ N-Acetyl-beta-D-galactosaminyl-1,4-beta-D-glucuronyl-N-acetyl-1,3- beta-D-galactosaminylproteoglycan + UDP in the cytosol. Udp-N-Acetyl-D-Galactosamine:D-Glucuronyl-N-Acetyl-1,3-Beta-D-Galactosaminylproteoglycan Beta-1,4-N-Acetylgalactosaminyltransferase (EC 2.4.1.175), encoded by this:HZT40_01845.
- NADH + H+ + Oxidized glutathione ⇌ NAD + 2 GSH in the cytosol. glutathione-disulfide reductase (EC 1.8.1.7), encoded by llm:llmg_2331.
- tRNA(Sec) + ATP + L-Serine ⇌ L-Seryl-tRNA(Sec) + 2 ADP + PPi + AMP in the cytosol. L-serine:tRNASec ligase (AMP-forming) (EC 6.1.1.11), encoded by bun:Bun01g_17410.
- H2O + NAD + UDP-glucose → NADH + 4 H+ + UDPglucuronate in the cytosol. Udp Glucose Nad 6 Oxidoreductase, encoded by bun:Bun01g_27780.
- N-Acetyl-beta-D-galactosaminyl-(1->4)-beta-D- glucuronosylproteoglycan + UDPglucuronate ⇌ beta-D-Glucuronosyl-(1->3)-N-acetyl-beta-D-galactosaminyl-(1->4)- beta-D-glucuronosylproteoglycan + UDP in the cytosol. Alpha-D-Glucuronate:N-Acetyl-Beta-D-Galactosaminyl-(1->4)-Beta-D-Glucuronosyl-Proteoglycan 3-Beta-Glucuronosyltransferase (EC 2.4.1.226), encoded by this:HZT40_01845.
- 4 Cytochrome c2+ + O2 + 4 H+ ⇌ 4 Cytochrome c3+ + 2 H2O in the cytosol. Cytochrome C Oxidase (EC 1.7.2.1, 1.9.3.1), encoded by cser:CCO03_05735 or byi:BYI23_A002140 or hhy:Halhy_4875 or bcen:DM39_2938.
- Phosphatidylinositol + H2O ⇌ 1,2-Diacyl-sn-glycerol + ADP + Inositol 1-phosphate in the cytosol. 1-Phosphatidyl-D-myo-inositol inositolphosphohydrolase (EC 3.1.4.3), encoded by bfr:BF1750.
- H2O + 1-Phosphatidyl-myo-inositol ⇌ H+ + Inositol 1-phosphate + 1,2-Diacyl-sn-glycerol dihexadecanoyl in the cytosol. phospholipase C, no gene assigned.
- 1,2-Diacyl-sn-glycerol dihexadecanoyl + UDP-glucose ⇌ UDP + Monoglucosyl-1,2 dipalmitoylglycerol in the cytosol. palmitoyl-UDP-glucosyltransferase (monoglucosyl), no gene assigned.
- 0.005 Phosphatidylglycerophosphate ditetradecanoyl + 0.005 Phosphatidylglycerol dioctadecanoyl + 0.005 Diglucosyl-1,2 dipalmitoylglycerol + 0.005 Diglucosyl-1,2 dimyristoylglycerol + 0.005 Monoglucosyl-1,2 dipalmitoylglycerol + 0.005 Monoglucosyl-1,2 dimyristoylglycerol + 0.005 Phosphatidylglycerophosphate dihexadecanoyl → Lipid in the cytosol. Lipid composition, no gene assigned.
- UDP-glucose + Monoglucosyl-1,2 dipalmitoylglycerol ⇌ UDP + Diglucosyl-1,2 dipalmitoylglycerol in the cytosol. palmitoyl-UDP-glucosyltransferase (diglucosyl), no gene assigned.
- ATP + Adenylylselenate ⇌ 3'-Phosphoadenylylselenate + ADP + H+ in the cytosol. ATP:adenylylsulfate 3'-phosphotransferase (EC 2.7.1.25), encoded by aar:Acear_2132 or bhl:Bache_2853 or bbt:BBta_6984 or cfm:BJL90_12025 or kna:B0W47_02390.
- 37 1-4-Dihydroxy-2-naphthoate + 14 Farnesylfarnesylgeraniol ⇌ 47 2dmmq7 + 27 CO2 + 14 PPi + 135 H+ in the cytosol. R05617_c, encoded by bcel:BcellWH2_01449.
- UDP-L-arabinofuranose ⇌ UDP-L-arabinose in the cytosol. Os03g0599800 protein (EC 5.4.99.30), encoded by masw:AM586_07400 or bhf:C3V43_10110.
- H2O + Adenosine 3-5-bisphosphate → Phosphate + AMP in the cytosol. 3'(2'),5'-BISPHOSPHATE-NUCLEOTIDASE-RXN (EC 3.1.3.7), encoded by bhl:Bache_0043 or dat:HRM2_10850 or bis:DXK01_019185 or kst:KSMBR1_2007.
- ATP + N-Acetyl-beta-D-glucosamine ⇌ 2-acetamido-2-deoxy-1-O-phosphonato-alpha-D-glucopyranose + ADP + H+ in the cytosol. ATP:N-acetyl-D-glucosamine 1-phosphotransferase (EC 2.7.1.162), encoded by rva:Rvan_3095 or pfus:ADJ77_02985.
- N-Acetyl-D-hexosamine + ATP ⇌ 2-acetamido-2-deoxy-1-O-phosphonato-alpha-D-glucopyranose + ADP + H+ in the cytosol. ATP:N-acetyl-D-hexosamine 1-phosphotransferase (EC 2.7.1.162), encoded by blm:BLLJ_1622.
- cis-2-Chlorodienelactone + H2O → 2-Chloromaleylacetate + ADP in the cytosol. R05511_c (EC 3.1.1.45), encoded by thc:TCCBUS3UF1_17280 or lgl:AO203_08880.
- dTDPglucose ⇌ dTDP-galactose in the cytosol. dTDPglucose 4-epimerase (EC 5.1.3.2), encoded by bis:DXK01_018060 or bvs:BARVI_07710.
- NADP + 6-O-phosphonato-alpha-D-glucopyranose ⇌ NADPH + H+ + 6-phospho-D-glucono-1-5-lactone in the cytosol. Glucose 6-Phosphate Dehydrogenase (G6P-A) (EC 1.1.1.49), encoded by bcel:BcellWH2_00672.
- [Protein]-L-serine + UDP-N-acetylglucosamine ⇌ [Protein]-3-O-(N-acetyl-D-glucosaminyl)-L-serine + UDP in the cytosol. UDP-N-acetyl-D-glucosamine:protein-O-beta-N-acetyl-D-glucosaminyl transferase (EC 2.4.1.255), encoded by mana:MAMMFC1_02625.
- Citrate ⇌ Isocitrate in the cytosol. Aconitate Hydratase, Glyoxysome (EC 4.2.1.3), encoded by bis:DXK01_022200.
- Monocarboxylic acid amide + H2O ⇌ Carboxylic acid + NH3 in the cytosol. Monocarboxylic acid amide amidohydrolase (EC 3.5.1.4), encoded by lagg:B0E33_10030.
- Glycodeoxycholate + H2O ⇌ Deoxycholate + Glycine in the cytosol. Glycodeoxycholate amidohydrolase (EC 3.5.1.24), encoded by mmed:Mame_02196.
- 5-Formyltetrahydrofolate + tRNA containing s2U + Glycine + AH2 ⇌ H2O + Tetrahydrofolate + A + tRNA containing cnm5s2U in the cytosol. tRNA uridine 5-carboxymethylaminomethyl modification, encoded by cthm:CFE_2768 or emi:Emin_1260 or lte:JMUB4039_2444 or chz:CHSO_3588 or csto:CGC58_12420 or bhl:Bache_1650 or ppn:Palpr_0423 or bun:Bun01g_08800.
- Butyryl-CoA + A ⇌ Crotonyl-CoA + AH2 in the cytosol. Butanoyl Coa Acceptor 2 3 Oxidoreductase (EC 1.3.8.1), encoded by fnu:FN1424.
- NADPH + H+ + A ⇌ NADP + AH2 in the cytosol. Nadph:Acceptor Oxidoreductase (EC 1.6.99.1), encoded by clb:Clo1100_2978.
- tRNA containing cnm5s2U + O2 + H2O ⇌ Glyoxalate + tRNA containing 5-aminomethyl-2-thiouridine + H2O2 in the cytosol. tRNA containing 5-carboxymethylaminomethyl-2-thiouridine:oxygenoxidoreductase (EC 1.5.3.-), encoded by jeu:BJP62_02565.
- tRNA containing 5-aminomethyl-2-thiouridine + S-Adenosyl-L-methionine ⇌ tRNA containing 5-methylaminomethyl-2-thiouridylate + S-Adenosyl-homocysteine + H+ in the cytosol. S-adenosyl-L-methionine:tRNA 5-methylaminomethyl-2-thiouridinemethyltransferase (EC 2.1.1.61), encoded by jeu:BJP62_02565.
- tRNA guanine + S-Adenosyl-L-methionine ⇌ tRNA containing N1-methylguanine + S-Adenosyl-homocysteine + H+ in the cytosol. S-Adenosyl-L-methionine:tRNA (guanine-N1-)-methyltransferase, encoded by bcel:BcellWH2_05363 or byl:A4V09_05170.
- rRNA + S-Adenosyl-L-methionine ⇌ rRNA containing N2-methylguanine + S-Adenosyl-homocysteine in the cytosol. S-adenosyl-L-methionine:rRNA (guanine-N2-)-methyltransferase (EC 2.1.1.171, 2.1.1.172, 2.1.1.173), encoded by fnu:FN0907 or bun:Bun01g_15230 or bdc:DOE51_04470 or rmu:RMDY18_14450 or dfc:DFI_08165 or dsf:UWK_00711 or haf:C8233_14595 or pste:PSTEL_24180.
- S-Adenosyl-L-methionine + rRNA ⇌ rRNA containing N1-methylguanine + S-Adenosyl-homocysteine in the cytosol. S-adenosyl-L-methionine:rRNA (guanine-N1-)-methyltransferase (EC 2.1.1.187, 2.1.1.188, 2.1.1.51), encoded by ceg:D0C16_24250.
- Taurodeoxycholate + H2O ⇌ Taurine + Deoxycholate in the cytosol. Taurodeoxycholate amidohydrolase (EC 3.5.1.24), encoded by mmed:Mame_02196.
- kdo2-lipid a + Undecaprenyl phosphate alpha-L-Ara4N ⇌ alpha-Kdo-(2->4)-alpha-Kdo-(2->6)-[4-P-L-Ara4N]-lipid A + (2Z,6Z,10Z,14Z,18Z,22Z,26Z,30Z,34E,38E)-3,7,11,15,19,23,27,31,35,39,43-undecamethyltetratetraconta-2,6,10,14,18,22,26,30,34,38,42-undecaen-1-yl phosphate in the cytosol. 4-amino-4-deoxy-alpha-L-arabinopyranosyl ditrans,octacis-undecaprenyl phosphate:KDO2-lipid A 4-amino-4-deoxy-alpha-L-arabinopyranosyltransferase (EC 2.4.2.43), encoded by dat:HRM2_18310.
- (2Z,6Z,10Z,14Z,18Z,22Z,26Z,30Z,34E,38E)-3,7,11,15,19,23,27,31,35,39,43-undecamethyltetratetraconta-2,6,10,14,18,22,26,30,34,38,42-undecaen-1-yl phosphate + UDP-glucose ⇌ alpha-D-Glucopyranosyl-diphospho-ditrans,octacis-undecaprenol + UMP in the cytosol. UDP-glucose:ditrans,octacis-undecaprenyl-phosphate glucose phosphotransferase (EC 2.7.8.31), encoded by hpel:HZS54_06045 or nim:W01_08590 or bfs:BF9343_2695 or pbor:BSF38_00473.
- H2O + 30 UDP-glucose + 30 UDP-N-acetyl-D-galactosamine ⇌ tcam + 30 UDP + 30 H+ + 30 UMP in the cytosol. TECA4S, no gene assigned.
- 30 H2O + 30 UDP-glucose + 30 UDP-N-acetyl-D-galactosamine ⇌ tcam + 30 UDP + 60 H+ + 30 UMP in the cytosol. Minor Teichoic Acid Synthesis (N=30), no gene assigned.
- Lipid IV(A) + Undecaprenyl phosphate alpha-L-Ara4N ⇌ Lipid IIA + (2Z,6Z,10Z,14Z,18Z,22Z,26Z,30Z,34E,38E)-3,7,11,15,19,23,27,31,35,39,43-undecamethyltetratetraconta-2,6,10,14,18,22,26,30,34,38,42-undecaen-1-yl phosphate in the cytosol. Undecaprenyl Phosphate-Alpha-L-Ara4N Transferase (EC 2.4.2.43), encoded by dat:HRM2_18310.
- kdo2-lipid iva + Undecaprenyl phosphate alpha-L-Ara4N ⇌ 4'-alpha-L-Ara4N-alpha-KDO-(2->4)-alpha-KDO-(2->6)-lipid IVA + (2Z,6Z,10Z,14Z,18Z,22Z,26Z,30Z,34E,38E)-3,7,11,15,19,23,27,31,35,39,43-undecamethyltetratetraconta-2,6,10,14,18,22,26,30,34,38,42-undecaen-1-yl phosphate in the cytosol. Undecaprenyl Phosphate-Alpha-L-Ara4N Transferase (EC 2.4.2.43), encoded by dat:HRM2_18310.
- 2-Hydroxyethyl-ThPP + Pyruvate ⇌ (2S)-2-hydroxy-2-methyl-3-oxobutanoate + TPP in the cytosol. (S)-2-Acetolactate pyruvate-lyase (carboxylating) (EC 2.2.1.6), encoded by bhl:Bache_3322 or bhl:Bache_3321.
- 2-Oxobutyrate + 2-Hydroxyethyl-ThPP ⇌ 2-Aceto-2-hydroxybutanoate + TPP in the cytosol. (S)-2-Aceto-2-hydroxybutanoate pyruvate-lyase (carboxylating) (EC 2.2.1.6), encoded by bhl:Bache_3322 or bhl:Bache_3321.
- Pyruvate + 2-Hydroxyethyl-ThPP ⇌ TPP + ALCTT in the cytosol. 2-Acetolactate pyruvate-lyase (carboxylating) (EC 2.2.1.6), encoded by bhl:Bache_3322 or bhl:Bache_3321.
- [tRNA(Ile2)]-cytidine34 + ATP + L-Lysine ⇌ [tRNA(Ile2)]-lysidine34 + H2O + PPi + AMP in the cytosol. L-lysine:[tRNA(Ile2)]-cytidine34 ligase (AMP-forming) (EC 6.3.4.19), encoded by prs:B9H02_02495 or bun:Bun01g_31910.
- 2-amino-2-deoxyisochorismic acid + FMN → 2-Amino-3-[(1-carboxyethenyl)oxy]benzoate + H+ + FMNH2 in the cytosol. (2S)-2-amino-4-deoxychorismate:FMN oxidoreductase (EC 1.3.99.24), encoded by sgb:WQO_33810.
- ATP + H2CO3 + Holo-[carboxylase] ⇌ Carboxybiotin-carboxyl-carrier protein + ADP + Phosphate + H+ in the cytosol. biotin carboxylase (EC 6.3.4.14), encoded by pbr:PB2503_09759.
- H2O + 2 NAD + L-Histidinol ⇌ 2 NADH + 3 H+ + L-Histidine in the cytosol. Histidinol dehydrogenase (EC 1.1.1.23), encoded by bun:Bun01g_33860 or tpi:TREPR_3204.
- Base Q + tRNA guanine ⇌ tRNA queuine + Guanine in the cytosol. tRNA-guanine:queuine tRNA-ribosyltransferase (EC 2.4.2.29), encoded by bxy:BXY_05410 or psf:PSE_3210.
- tRNA uridine + C15812 + ATP ⇌ C15811 + tRNA containing s2U + PPi + AMP in the cytosol. [enzyme]-S-sulfanylcysteine:tRNA-uridine sulfurtransferase(ATP-hydrolysing) (EC 2.8.1.4), encoded by bun:Bun01g_09650 or bhl:Bache_3026 or bun:Bun01g_01350.
- 3 H2O + NADP + H2S ⇌ NADPH + 5 H+ + Sulfite in the cytosol. Hydrogen Sulfide Nadp Oxidoreductase, encoded by pap:PSPA7_5127 or rpc:RPC_0660.
- H2S2O3 + O-Acetyl-L-serine + trdrd ⇌ Sulfite + L-Cysteine + trdox + Acetate + H+ in the cytosol. O3-Acetyl-L-serine acetate-lyase (adding hydrogen sulfide) (EC 2.5.1.47, 2.5.1.49), encoded by bun:Bun01g_06590 or pfla:Pflav_073950 or bun:Bun01g_17830 or bhf:C3V43_04760 or bcac:CGC64_17670.
- Acetate + indol → 2 H+ + Indoleacetate in the cytosol. RXN-1408, no gene assigned.
- L-Cysteine + Dethiobiotin → L-Alanine + 2 H+ + BIOT in the cytosol. biotin synthase (ala-L producing), no gene assigned.
- 0.005 BIOT + 0.005 PAN + 0.005 Pyridoxol + 0.005 Folate + 0.005 Nicotinamide + 0.005 ABEE + 0.005 Riboflavin + 0.005 Thiamin + 0.005 Co2+ + 0.005 Mn2+ + 0.005 Mg + 0.005 Na+ + 0.005 Ca2+ + 0.005 Fe2+ + 0.005 K+ + 0.005 Cl- + 0.005 Acetyl-CoA + 0.0005 CoA + 0.0005 FAD + 0.005 NAD + 0.005 NADH + 0.005 NADP + 0.005 NADPH + 0.005 ATP + 0.005 ADP + 0.5 Phosphate + 0.005 PPi + 0.005 GTP + 0.005 GDP → Cofactor Pool in the cytosol. Cofactor Pool, no gene assigned.
- 2 L-Cysteine → 2 H+ + L-Cystine in the cytosol. rxn11118, no gene assigned.
- 2 L-Cysteine + NADP ⇌ L-Cystine + NADPH + H+ in the cytosol. NADPH:CoA-glutathione oxidoreductase (EC 1.8.1.10), no gene assigned.
- 2'-Deoxyribonucleoside triphosphate + H2O + trdox ⇌ Ribonucleoside triphosphate + trdrd in the cytosol. 2'-Deoxyribonucleoside Triphosphate:Oxydized-Thioredoxin 2'-Oxidoreductase (EC 1.17.4.2), encoded by cfm:BJL90_04050.
- H2O + ATP + Selenomethionine ⇌ Se-Adenosylselenomethionine + Phosphate + PPi + H+ in the cytosol. Atp:L-Selenomethione S-Adenosyltransferase (EC 2.5.1.6), encoded by bcel:BcellWH2_02892.
- tRNA precursor + ATP + 2 CTP ⇌ tRNA with a 3' CCA end + 3 PPi in the cytosol. CTP,CTP,ATP:tRNA cytidylyl,cytidylyl,adenylyltransferase (EC 2.7.7.72), encoded by gfo:GFO_2283.
- tRNA with a 3' CC + ATP ⇌ PPi + H+ + tRNA with a 3' CCA end in the cytosol. ATP:tRNA adenylyltransferase (EC 2.7.7.72), encoded by gfo:GFO_2283.
- CTP + tRNA precursor ⇌ tRNA with a 3' cytidine + PPi in the cytosol. CTP:tRNA cytidylyltransferase (EC 2.7.7.72), encoded by gfo:GFO_2283.
- CTP + tRNA with a 3' cytidine ⇌ tRNA with a 3' CC + PPi + H+ in the cytosol. CTP:tRNA cytidylyltransferase (EC 2.7.7.72), encoded by gfo:GFO_2283.
- D-Glc-beta-(1->4)-Glc-alpha-1-diphospho-ditrans,octacis-undecaprenol + GDP-mannose ⇌ D-Man-alpha-(1->3)-D-Glc-beta-(1->4)-D-Glc-alpha-1-diphospho-ditrans,octacis-undecaprenol + GDP in the cytosol. GDP-mannose:D-Glc-beta-(1->4)-Glc-alpha-1-diphospho-ditrans,octacis-undecaprenol 3-alpha-mannosyltransferase (EC 2.4.1.252), encoded by fes:HER31_17020 or mmb:Mmol_1788.
- NADH + FAD + H+ ⇌ NAD + FADH2 in the cytosol. Fadh2:Nad+ Oxidoreductase (EC 1.5.1.37), encoded by psil:PMA3_18105.
- NADH + 2 H+ + Riboflavin ⇌ Reduced riboflavin + NAD in the cytosol. Reduced-Riboflavin:Nad+ Oxidoreductase (EC 1.5.1.30, 1.5.1.41), encoded by psil:PMA3_18105.
- 5beta-Cholestane-3alpha,7alpha,26-triol + NAD ⇌ 3alpha,7alpha-Dihydroxy-5beta-cholestan-26-al + NADH + H+ in the cytosol. rxn03282 (EC 1.1.1.1), encoded by bfr:BF1290.
- H2O → 4-(4-Deoxy-beta-D-gluc-4-enuronosyl)-D-galacturonate in the cytosol. polygalacturonase, putative / pectinase, putative (EC 3.2.1.15), encoded by vba:IMCC26134_12420.
- Protein asparagine + Oligosaccharide-PP-Dol ⇌ Glycoprotein with the oligosaccharide chain attached by N-glycosyl linkage to protein L-asparagine + Dolichyl diphosphate in the cytosol. Dolichyl-Diphosphooligosaccharide:Protein-L-Asparagine Oligopolysaccharidotransferase (EC 2.4.1.119, 2.4.99.18), encoded by nev:NTE_03038.
- Acyl-[acyl-carrier protein] + 1-Acyl-sn-glycerol 3-phosphate ⇌ 1,2-diacyl-sn-glycerol 3-phosphate + ACP in the cytosol. acyl-ACP:1-acyl-sn-glycerol-3-phosphate 2-O-acyltransferase (EC 2.3.1.51), encoded by tpz:Tph_c15700 or bun:Bun01g_21270.
- H2O ⇌ 1,2-diacyl-sn-glycerol 3-phosphate in the cytosol. glycoprotein-phosphatidylinositol phosphatidohydrolase (EC 3.1.4.50), no gene assigned.
- 18 H+ + 15 Butyryl-ACP + 4 Malonyl-acyl-carrierprotein- ⇌ 4 CO2 + 4 3-Oxohexanoyl-[acp] + 15 ACP in the cytosol. Butyryl [Acyl Carrier Protein] Malonyl [Acyl Carrier Protein] C Acyltransferase Decarboxylating, no gene assigned.
- ATP + ocdca + ACP ⇌ PPi + AMP in the cytosol. rxn45209_c, no gene assigned.
- Glycerol-3-phosphate + Myristoyl-ACP ⇌ 1-tetradecanoyl-sn-glycerol 3-phosphate + ACP in the cytosol. glycerol-3-phosphate acyltransferase (C14:0) (EC 2.3.1.15), no gene assigned.
- 1-tetradecanoyl-sn-glycerol 3-phosphate + H+ + Myristoyl-ACP ⇌ 1,2-ditetradecanoyl-sn-glycerol 3-phosphate + ACP in the cytosol. 1-tetradecanoyl-sn-glycerol 3-phosphate O-acyltransferase (n-C14:0) (EC 2.3.1.51), no gene assigned.
- 1,2-Diacyl-sn-glycerol ditetradecanoyl + ATP ⇌ 1,2-ditetradecanoyl-sn-glycerol 3-phosphate + ADP in the cytosol. diacylglycerol kinase (n-C14:0) (EC 2.7.1.107), no gene assigned.
- CDP-1,2-ditetradecanoylglycerol + H2O ⇌ CMP + H+ + 1,2-ditetradecanoyl-sn-glycerol 3-phosphate in the cytosol. CDP-Diacylglycerol pyrophostatase (n-C14:0) (EC 3.6.1.26), no gene assigned.
- D-GlcA-beta-(1->2)-D-Man-alpha-(1->3)-D-Glc-beta-(1->4)-D-Glc-alpha-1-diphospho-ditrans,octacis-undecaprenol + GDP-mannose ⇌ D-Man-beta-(1,4)- GlcA-beta-(1,2)-D-Man-alpha-(1,3)-D-Glc-beta-(1,4)-Glc-alpha-1-diphosphoundecaprenol + GDP in the cytosol. GDP-mannose:GlcA-beta-(1->2)-D-Man-alpha-(1->3)-D-Glc-beta-(1->4)-D-Glc-alpha-1-diphospho-ditrans,octacis-undecaprenol 4-beta-mannosyltransferase (EC 2.4.1.251), encoded by mik:FOE78_04005.
- NAD + 4-(Phosphonooxy)-threonine → NADH + CO2 + 3-Amino-2-oxopropyl phosphate in the cytosol. 4-(phosphonooxy)threonine:NAD oxidoreductase (EC 1.1.1.262), encoded by bis:DXK01_011550.
- H+ + 5 PRPP + 3 Quinolinate → 13 CO + 6 PPi + 3 Nicotinate ribonucleotide in the cytosol. Nicotinate Nucleotide Pyrophosphate Phosphoribosyltransferase Carboxylating, encoded by bhl:Bache_1985.
- NADP + Acyl-[acyl-carrier protein] ⇌ trans-2,3-Dehydroacyl-[acyl-carrier protein] + NADPH + H+ in the cytosol. 1.3.1.10-RXN (EC 1.3.1.104, 1.3.1.39), encoded by bzg:C4H11_12715.
- CDP-1,2-dihexadecanoylglycerol + Glycerol-3-phosphate ⇌ Phosphatidylglycerophosphate dihexadecanoyl + CMP in the cytosol. Phosphatidylglycerol synthase (n-C16:0) (EC 2.7.8.5), no gene assigned.
- 3 Fumarate + ProtoporphyrinogenIX ⇌ 3 Succinate + Protoporphyrin in the cytosol. protoporphyrinogen oxidase (anaerobic) (EC 1.3.3.4), no gene assigned.
- ProtoporphyrinogenIX ⇌ 6 H+ + Protoporphyrin in the cytosol. protoporphyrinogen oxidase anaerobic, no gene assigned.
- 2 H2O + 2 ATP + 2 L-Glutamine + Hydrogenobyrinate ⇌ Hydrogenobyrinate diamide + 2 Phosphate in the cytosol. rxn03539 (EC 6.3.5.9), no gene assigned.
- 2 H2O + 2 ATP + 2 L-Glutamine + Cobyrinate ⇌ 2 L-Glutamate + Cob(II)yrinate diamide in the cytosol. rxn04053 (EC 6.3.1.-), no gene assigned.
- L-Inositol + CDP-1,2-dihexadecanoylglycerol ⇌ 1-Phosphatidyl-myo-inositol + CMP + H+ in the cytosol. CDP diacylglycerol inositon 3-phosphatidyltransferase, no gene assigned.
- Dihydromonacolin L → 11 NADPH + S-Adenosyl-L-methionine + Acetyl-CoA + 10 H+ + 8 Malonyl-CoA in the cytosol. acyl-CoA:malonyl-CoA C-acyltransferase (decarboxylating, oxoacyl- (EC 2.3.1.161), no gene assigned.
- 2 S + S-Adenosyl-L-methionine + Octanoyl-ACP ⇌ L-Methionine + H+ + 5'-Deoxyadenosine + Lipoyl-ACP in the cytosol. Octanoyl [Acp] Sulfur Sulfurtransferase, encoded by bcel:BcellWH2_04066.
- S-Adenosyl-L-methionine + 2 S + Protein N6-(octanoyl)lysine ⇌ L-Methionine + H+ + 5'-Deoxyadenosine + Protein N6-(lipoyl)lysine in the cytosol. Protein N6 Octanoyl Lysine Sulfur Sulfurtransferase, encoded by bcel:BcellWH2_04066.
- 0.5 CTP + 0.5 UTP + 2 ATP + 0.5 GTP + H2O → RNA transcription + 2 ADP + 2 Phosphate + PPi in the cytosol. RNA transcription, no gene assigned.
- 3 Na+ [extracellular] + H2O [extracellular] + ATP [cytosol] + 2 K+ [extracellular] ⇌ 3 Na+ [cytosol] + ADP [cytosol] + Phosphate [cytosol] + H+ [cytosol] + 2 K+ [cytosol]. Sodium Pump (EC 3.6.3.9, 7.2.2.l), no gene assigned.
- CDP-1,2-ditetradecanoylglycerol + Glycerol-3-phosphate ⇌ CMP + Phosphatidylglycerophosphate ditetradecanoyl in the cytosol. Phosphatidylglycerol synthase (n-C14:0) (EC 2.7.8.5), no gene assigned.
- H2O + Phosphatidylglycerol dioctadecanoyl ⇌ H+ + ocdca + 1-Acyl-sn-glycero-3-phosphoglycerol octadecanoyl in the cytosol. Phospholipase A2 (phosphatidylglycerol, n-C18:0) (periplasm) (EC 3.1.1.4), no gene assigned.
- 1-Acyl-sn-glycero-3-phosphoglycerol octadecanoyl + H2O ⇌ ocdca + H+ + Glycerophosphoglycerol in the cytosol. Lysophospholipase L1 (2-acylglycerophosphoglycerol, n-C18:0) (periplasm) (EC 3.1.1.5), no gene assigned.
- dATP + 0.5 dCTP + TTP + 0.5 dGTP + 4 ATP + H2O → DNA replication + 4 ADP + 4 Phosphate + PPi in the cytosol. DNA replication, no gene assigned.
- H2O2 → O2 + 2 GSH in the cytosol. rxn43310_c (EC 1.8.3.3), no gene assigned.
- Cycloartenol ⇌ Zymosterol in the cytosol. rxn06477, no gene assigned.
- Zymosterol + 2 CO2 → 6 NADPH + 6 O2 + 6 H+ in the cytosol. rxn03190 (EC 1.1.1.170, 1.1.1.270, 1.14.13.72), no gene assigned.
- UDP-glucose + 1,2-Diacyl-sn-glycerol ditetradecanoyl ⇌ UDP + Monoglucosyl-1,2 dimyristoylglycerol in the cytosol. myristoyl-UDP-glucosyltransferase (monoglucosyl), no gene assigned.
- UDP-glucose + Monoglucosyl-1,2 dimyristoylglycerol ⇌ UDP + Diglucosyl-1,2 dimyristoylglycerol in the cytosol. myristoyl-UDP-glucosyltransferase (diglucosyl), no gene assigned.
- 3-Methyl-2-oxobutanoate → 2-Oxo-3-hydroxyisovalerate in the cytosol. Dihydroxy-acid dehydratase, mitochondrial, no gene assigned.

Genes: hpaz:K756_11830, pcm:AY601_2202, mpur:MARPU_09760, gba:J421_2715, din:Selin_0942, spdr:G6053_08990, tjr:TherJR_1765, pseg:D3H65_14115, rty:RT0229, stha:NCTC11429_05170, dal:Dalk_2974, nko:Niako_5000, pek:FFJ24_001360, chit:FW415_19480, sua:Saut_1873, fln:FLA_1421, pep:AQ505_20000, bcz:BCE33L3128, mpy:Mpsy_0733, bhl:Bache_1457, mvc:MSVAZ_0027, yro:CH64_2111, hpel:HZS54_06045, nim:W01_08590, bfs:BF9343_2695, pbor:BSF38_00473, bhl:Bache_0734, asf:SFBM_0237, asm:MOUSESFB_0218, bhf:C3V43_02650, bis:DXK01_015015, bhf:C3V43_13515, cth:Cthe_0605, kzo:NCTC404_02059, ssr:SALIVB_1124, bun:Bun01g_38160, bun:Bun01g_36770, btf:YBT020_26085, bis:DXK01_018870, cthi:THC_0960, aan:D7S_02275, bhl:Bache_0616, bun:Bun01g_18200, bme:BMEI1779, bis:DXK01_012955, bvu:BVU_1162, lpk:LACPI_0678, bun:Bun01g_04130, bfb:VU15_17150, fnk:E1750_16920, bfs:BF9343_2818, bun:Bun01g_16400, btho:Btheta7330_04370, bis:DXK01_002960, bun:Bun01g_36040, gct:GC56T3_2854, rud:TH61_16550, bth:BT_3698, bun:Bun01g_17310, bcel:BcellWH2_02437, jeu:BJP62_02565, bun:Bun01g_06590, pfla:Pflav_073950, bun:Bun01g_17830, bhf:C3V43_04760, bcac:CGC64_17670, vam:C4F17_04940, vap:Vapar_4267, bun:Bun01g_21700, bun:Bun01g_05360, bhl:Bache_2873, bun:Bun01g_05370, tsh:Tsac_2162, bxy:BXY_15340, bun:Bun01g_21710, gsb:GSUB_06830, bun:Bun01g_27180, lft:FG051_00865, bhf:C3V43_14180, bun:Bun01g_28180, rmc:RMONA_03735, rum:CK1_05510, rdp:RD2015_1133, this:HZT40_01845, bun:Bun01g_21510, bcel:BcellWH2_02479, fls:GLV81_10835, lrs:PX52LOC_03356, bcel:BcellWH2_02350, alus:STSP2_02529, bfg:BF638R_0910, psn:Pedsa_3402, bhf:C3V43_03980, plw:D5F53_23585, mbas:ALGA_0699, bun:Bun01g_00360, bxy:BXY_48310, bun:Bun01g_19170, llm:llmg_2331, bun:Bun01g_17410, bun:Bun01g_18020, cpi:Cpin_4289, evi:Echvi_1163, asx:CDL62_13665, bun:Bun01g_09290, bun:Bun01g_27780, cser:CCO03_05735, byi:BYI23_A002140, hhy:Halhy_4875, bcen:DM39_2938, bfr:BF1750, bcel:BcellWH2_05363, byl:A4V09_05170, aar:Acear_2132, bhl:Bache_2853, bbt:BBta_6984, cfm:BJL90_12025, kna:B0W47_02390, atm:ANT_22050, vai:BU251_04515, bcel:BcellWH2_01449, masw:AM586_07400, bhf:C3V43_10110, bhl:Bache_0043, dat:HRM2_10850, bis:DXK01_019185, kst:KSMBR1_2007, rva:Rvan_3095, pfus:ADJ77_02985, thc:TCCBUS3UF1_17280, lgl:AO203_08880, bis:DXK01_018060, bvs:BARVI_07710, bcel:BcellWH2_00672, mana:MAMMFC1_02625, bun:Bun01g_37110, bhf:C3V43_01375, ppsy:AOC04_12150, bis:DXK01_022200, fnu:FN0907, bun:Bun01g_15230, bdc:DOE51_04470, rmu:RMDY18_14450, dfc:DFI_08165, dsf:UWK_00711, haf:C8233_14595, pste:PSTEL_24180, lagg:B0E33_10030, cthm:CFE_2768, emi:Emin_1260, lte:JMUB4039_2444, chz:CHSO_3588, csto:CGC58_12420, bhl:Bache_1650, ppn:Palpr_0423, bun:Bun01g_08800, mmed:Mame_02196, vcx:VAA049_1151, dat:HRM2_18310, bhl:Bache_3322, bhl:Bache_3321, prs:B9H02_02495, bun:Bun01g_31910, sgb:WQO_33810, pbr:PB2503_09759, cfm:BJL90_04050, bun:Bun01g_33860, tpi:TREPR_3204, bxy:BXY_05410, psf:PSE_3210, bun:Bun01g_09650, bhl:Bache_3026, bun:Bun01g_01350, pap:PSPA7_5127, rpc:RPC_0660, bcel:BcellWH2_02892, gfo:GFO_2283, rmr:Rmar_2440, fes:HER31_17020, mmb:Mmol_1788, sta:STHERM_c19760, ceg:D0C16_24250, psil:PMA3_18105, bfr:BF1290, vba:IMCC26134_12420, fnu:FN1424, clb:Clo1100_2978, nev:NTE_03038, tpz:Tph_c15700, bun:Bun01g_21270, mik:FOE78_04005, bis:DXK01_011550, bhl:Bache_1985, blm:BLLJ_1622, bzg:C4H11_12715, bcel:BcellWH2_04066